One subsystem of Phycisphaera-mikurensis (paromita98/RECONSTRUCTION-OF-GENOME-SCALE-METABOLIC-MODEL), a genome-scale metabolic model of Phycisphaera mikurensis: 57 reactions and 5 genes.

- H+ + NADH + (2E)-Dodecenoyl-[acp] -> NAD + Dodecanoyl-ACP in the cytosol. Dodecanoyl-[acyl-carrier protein]:malonyl-CoA C-acyltransferase(decarboxylating, oxoacyl- and enoyl-reducing) (EC 1.3.1.9), encoded by NC_017080_1_2467609_2466803.
- H+ + Dodecanoyl-ACP + Malonyl-acyl-carrierprotein- -> CO2 + 3-oxotetradecanoyl-acp + ACP in the cytosol. dodecanoyl-[acyl-carrier-protein]:malonyl-[acyl-carrier-protein] C-acyltransferase (decarboxylating) (EC 2.3.1.179, 2.3.1.41), encoded by NC_017080_1_2032234_2031251 or NC_017080_1_2698857_2697613 or NC_017080_1_347468_346191.
- NADP + HMA <-> H+ + NADPH + 3-oxotetradecanoyl-acp in the cytosol. (3R)-3-Hydroxytetradecanoyl-[acyl-carrier-protein]:NADP+ oxidoreductase (EC 1.1.1.100), encoded by NC_017080_1_2700291_2699545.
- (R)-3-Hydroxybutanoyl-[acyl-carrier protein] -> H2O + But-2-enoyl-[acyl-carrier protein] in the cytosol. (3R)-3-Hydroxybutanoyl-[acyl-carrier-protein] hydro-lyase (EC 4.2.1.59, 4.2.1.58, 4.2.1.60, 4.2.1.61), no gene assigned.
- H+ + NADH + But-2-enoyl-[acyl-carrier protein] -> NAD + Butyryl-ACP in the cytosol. Butyryl-[acyl-carrier protein]:malonyl-CoA C-acyltransferase(decarboxylating, oxoacyl- and enoyl-reducing) (EC 1.3.1.9), encoded by NC_017080_1_2467609_2466803.
- H+ + Butyryl-ACP + Malonyl-acyl-carrierprotein- -> CO2 + 3-Oxohexanoyl-[acp] + ACP in the cytosol. butyryl-[acyl-carrier protein]:malonyl-[acyl-carrier-protein] C-acyltransferase (decarboxylating) (EC 2.3.1.179, 2.3.1.41), encoded by NC_017080_1_2032234_2031251 or NC_017080_1_2698857_2697613 or NC_017080_1_347468_346191.
- NADP + D-3-Hydroxyhexanoyl-[acp] <-> H+ + NADPH + 3-Oxohexanoyl-[acp] in the cytosol. (3R)-3-Hydroxyhexanoyl-[acyl-carrier-protein]:NADP+ oxidoreductase (EC 1.1.1.100), encoded by NC_017080_1_2700291_2699545.
- (R)-3-Hydroxyacyl-[acyl-carrier protein] <-> H2O + But-2-enoyl-[acyl-carrier protein] in the cytosol. 3-hydroxyacyl-[acyl-carrier-protein] dehydratase (n-C4:0) (EC 4.2.1.59, 4.2.1.58, 4.2.1.60, 4.2.1.61), no gene assigned.
- D-3-Hydroxyhexanoyl-[acp] <-> H2O + (2E)-Hexenoyl-[acp] in the cytosol. (3R)-3-Hydroxybutanoyl-[acyl-carrier-protein] hydro-lyase (EC 2.3.1.86), no gene assigned.
- H+ + NADH + (2E)-Hexenoyl-[acp] -> NAD + Hexanoyl-ACP in the cytosol. Hexanoyl-[acyl-carrier protein]:malonyl-CoA C-acyltransferase(decarboxylating, oxoacyl- and enoyl-reducing) (EC 1.3.1.9), encoded by NC_017080_1_2467609_2466803.
- H+ + Hexanoyl-ACP + Malonyl-acyl-carrierprotein- -> CO2 + 3-oxooctanoyl-acp + ACP in the cytosol. hexanoyl-[acyl-carrier protein]:malonyl-[acyl-carrier-protein] C-acyltransferase (decarboxylating) (EC 2.3.1.179, 2.3.1.41), encoded by NC_017080_1_2032234_2031251 or NC_017080_1_2698857_2697613 or NC_017080_1_347468_346191.
- NADP + (R)-3-Hydroxyoctanoyl-[acyl-carrier protein] <-> H+ + NADPH + 3-oxooctanoyl-acp in the cytosol. (3R)-3-Hydroxyoctanoyl-[acyl-carrier-protein]:NADP+ oxidoreductase (EC 1.1.1.100), encoded by NC_017080_1_2700291_2699545.
- R-3-hydroxypalmitoyl-acyl-carrierprotein- <-> H2O + (2E)-Hexadecenoyl-[acp] in the cytosol. (3R)-3-Hydroxypalmitoyl-[acyl-carrier-protein] hydro-lyase (EC 2.3.1.86), no gene assigned.
- H+ + NADH + (2E)-Hexadecenoyl-[acp] -> NAD + hexadecanoyl-acp in the cytosol. Hexadecanoyl-[acyl-carrier protein]:malonyl-CoA C-acyltransferase(decarboxylating, oxoacyl- and enoyl-reducing) (EC 1.3.1.9), encoded by NC_017080_1_2467609_2466803.
- H+ + NADH + (2E)-Hexadecenoyl-[acp] -> NAD + Palmitoyl-ACP in the cytosol. trans hexadecenoyl-[acp] reductase (EC 1.3.1.9), encoded by NC_017080_1_2467609_2466803.
- H+ + Malonyl-acyl-carrierprotein- + Palmitoyl-ACP -> CO2 + ACP + 3-Oxooctadecanoyl-[acyl-carrier protein] in the cytosol. 3-oxoacyl-[acyl-carrier-protein] synthase (n-C18:0) (EC 2.3.1.179, 2.3.1.41), encoded by NC_017080_1_2698857_2697613 or NC_017080_1_347468_346191.
- H+ + NADPH + 3-Oxooctadecanoyl-[acyl-carrier protein] <-> NADP + R-3-Hydroxyoctadecanoyl-acyl-carrierprotein- in the cytosol. 3-oxoacyl-[acyl-carrier-protein] reductase (n-C18:0) (EC 1.1.1.100), encoded by NC_017080_1_2700291_2699545.
- R-3-Hydroxyoctadecanoyl-acyl-carrierprotein- -> H2O + trans-octadec-2-enoyl-[acyl-carrier protein] in the cytosol. 3-hydroxyacyl-[acyl-carrier-protein] dehydratase (n-C18:0) (EC 4.2.1.59, 4.2.1.58, 4.2.1.60, 4.2.1.61), no gene assigned.
- (R)-3-Hydroxyoctanoyl-[acyl-carrier protein] -> H2O + (2E)-Octenoyl-[acp] in the cytosol. (3R)-3-Hydroxybutanoyl-[acyl-carrier-protein] hydro-lyase (EC 2.3.1.86), no gene assigned.
- H+ + NADH + (2E)-Octenoyl-[acp] -> NAD + Octanoyl-ACP in the cytosol. Octanoyl-[acyl-carrier protein]:malonyl-CoA C-acyltransferase(decarboxylating, oxoacyl- and enoyl-reducing) (EC 1.3.1.9), encoded by NC_017080_1_2467609_2466803.
- H+ + Octanoyl-ACP + Malonyl-acyl-carrierprotein- -> CO2 + 3-oxodecanoyl-acp + ACP in the cytosol. Octanoyl-[acyl-carrier protein]:malonyl-[acyl-carrier-protein] C-acyltransferase (decarboxylating) (EC 2.3.1.179, 2.3.1.41), encoded by NC_017080_1_2032234_2031251 or NC_017080_1_2698857_2697613 or NC_017080_1_347468_346191.
- H+ + NADPH + 3-oxodecanoyl-acp -> NADP + (R)-3-Hydroxydecanoyl-[acyl-carrier protein] in the cytosol. (3R)-3-Hydroxydecanoyl-[acyl-carrier-protein]:NADP+ oxidoreductase (EC 1.1.1.100), encoded by NC_017080_1_2700291_2699545.
- (R)-3-Hydroxydecanoyl-[acyl-carrier protein] <-> H2O + (2E)-Decenoyl-[acp] in the cytosol. (3R)-3-Hydroxybutanoyl-[acyl-carrier-protein] hydro-lyase (EC 2.3.1.86), no gene assigned.
- H+ + NADH + (2E)-Decenoyl-[acp] -> NAD + Decanoyl-ACP in the cytosol. Decanoyl-[acyl-carrier protein]:malonyl-CoA C-acyltransferase(decarboxylating, oxoacyl- and enoyl-reducing) (EC 1.3.1.9), encoded by NC_017080_1_2467609_2466803.
- H+ + Decanoyl-ACP + Malonyl-acyl-carrierprotein- -> CO2 + 3-oxododecanoyl-acp + ACP in the cytosol. Decanoyl-[acyl-carrier protein]:malonyl-[acyl-carrier-protein] C-acyltransferase (decarboxylating) (EC 2.3.1.179, 2.3.1.41), encoded by NC_017080_1_2032234_2031251 or NC_017080_1_2698857_2697613 or NC_017080_1_347468_346191.
- NADP + D-3-Hydroxydodecanoyl-[acp] <-> H+ + NADPH + 3-oxododecanoyl-acp in the cytosol. (3R)-3-Hydroxydodecanoyl-[acyl-carrier-protein]:NADP+ oxidoreductase (EC 1.1.1.100), encoded by NC_017080_1_2700291_2699545.
- HMA <-> H2O + (2E)-Tetradecenoyl-[acp] in the cytosol. (3R)-3-Hydroxypalmitoyl-[acyl-carrier-protein] hydro-lyase (EC 2.3.1.86), no gene assigned.
- H+ + NADH + (2E)-Tetradecenoyl-[acp] -> NAD + Myristoyl-ACP in the cytosol. Tetradecanoyl-[acyl-carrier protein]:malonyl-CoA C-acyltransferase(decarboxylating, oxoacyl- and enoyl-reducing) (EC 1.3.1.9), encoded by NC_017080_1_2467609_2466803.
- H+ + Myristoyl-ACP + Malonyl-acyl-carrierprotein- -> CO2 + 3-oxohexadecanoyl-acp + ACP in the cytosol. Tetradecanoyl-[acyl-carrier protein]:malonyl-[acyl-carrier-protein] C-acyltransferase (decarboxylating) (EC 2.3.1.179, 2.3.1.41), encoded by NC_017080_1_2032234_2031251 or NC_017080_1_2698857_2697613 or NC_017080_1_347468_346191.
- NADP + R-3-hydroxypalmitoyl-acyl-carrierprotein- <-> H+ + NADPH + 3-oxohexadecanoyl-acp in the cytosol. (3R)-3-Hydroxypalmitoyl-[acyl-carrier-protein]:NADP+ oxidoreductase (EC 1.1.1.100), encoded by NC_017080_1_2700291_2699545.
- NADP + (R)-3-Hydroxybutanoyl-[acyl-carrier protein] <-> H+ + NADPH + Acetoacetyl-ACP in the cytosol. (3R)-3-Hydroxybutanoyl-[acyl-carrier protein]:NADP+ oxidoreductase (EC 1.1.1.100), encoded by NC_017080_1_2700291_2699545.
- H+ + NADH + trans-2,3-Dehydroacyl-[acyl-carrier protein] -> NAD + Acyl-[acyl-carrier protein] in the cytosol. acyl-[acyl-carrier-protein]:NAD+ oxidoreductase (EC 1.3.1.9), encoded by NC_017080_1_2467609_2466803.
- R-3-hydroxypalmitoyl-acyl-carrierprotein- <-> H2O + 2-Hexadecenoyl-[acyl-carrier protein] in the cytosol. (3R)-3-Hydroxypalmitoyl-[acyl-carrier protein] hydro-lyase (EC 4.2.1.59, 4.2.1.58, 4.2.1.60, 4.2.1.61), no gene assigned.
- H+ + NADH + (2E)-Octadecenoyl-[acp] -> NAD + Stearoyl-[acyl-carrier protein] in the cytosol. rxn07579 (EC 1.3.1.9), encoded by NC_017080_1_2467609_2466803.
- H+ + Malonyl-acyl-carrierprotein- + cis-dec-3-enoyl-[acyl-carrier protein] -> CO2 + ACP + 3-oxo-cis-dodec-5-enoyl-[acyl-carrier protein] in the cytosol. 3-oxoacyl-[acyl-carrier-protein] synthase (n-C12:1) (EC 2.3.1.179, 2.3.1.41), encoded by NC_017080_1_2698857_2697613 or NC_017080_1_347468_346191.
- H+ + NADPH + 3-oxo-cis-dodec-5-enoyl-[acyl-carrier protein] <-> NADP + (R)-3-hydroxy-cis-dodec-5-enoyl-[acyl-carrier protein] in the cytosol. 3-oxoacyl-[acyl-carrier-protein] reductase (n-C12:1) (EC 1.1.1.100), encoded by NC_017080_1_2700291_2699545.
- (R)-3-hydroxy-cis-dodec-5-enoyl-[acyl-carrier protein] -> H2O + trans-3-cis-5-dodecenoyl-[acyl-carrier protein] in the cytosol. 3-hydroxyacyl-[acyl-carrier-protein] dehydratase (n-C12:1) (EC 4.2.1.59, 4.2.1.58, 4.2.1.60, 4.2.1.61), no gene assigned.
- H+ + NADH + trans-3-cis-5-dodecenoyl-[acyl-carrier protein] <-> NAD + cis-dodec-5-enoyl-[acyl-carrier protein] in the cytosol. enoyl-[acyl-carrier-protein] reductase (NADH) (n-C12:1) (EC 1.3.1.9), encoded by NC_017080_1_2467609_2466803.
- H+ + Malonyl-acyl-carrierprotein- + cis-dodec-5-enoyl-[acyl-carrier protein] -> CO2 + ACP + 3-oxo-cis-myristol-7-eoyl-[acyl-carrier protein] in the cytosol. 3-oxoacyl-[acyl-carrier-protein] synthase (n-C14:1) (EC 2.3.1.179, 2.3.1.41), encoded by NC_017080_1_2698857_2697613 or NC_017080_1_347468_346191.
- H+ + NADPH + 3-oxo-cis-myristol-7-eoyl-[acyl-carrier protein] <-> NADP + (R)-3-hydroxy-cis-myristol-7-eoyl-[acyl-carrier protein] in the cytosol. 3-oxoacyl-[acyl-carrier-protein] reductase (n-C14:1) (EC 1.1.1.100), encoded by NC_017080_1_2700291_2699545.
- (R)-3-hydroxy-cis-myristol-7-eoyl-[acyl-carrier protein] -> H2O + trans-3-cis-7-myristoleoyl-[acyl-carrier protein] in the cytosol. 3-hydroxyacyl-[acyl-carrier-protein] dehydratase (n-C14:1) (EC 4.2.1.59, 4.2.1.58, 4.2.1.60, 4.2.1.61), no gene assigned.
- H+ + NADH + trans-3-cis-7-myristoleoyl-[acyl-carrier protein] <-> NAD + Tetradecenoyl-ACP in the cytosol. enoyl-[acyl-carrier-protein] reductase (NADH) (n-C14:1) (EC 1.3.1.9), encoded by NC_017080_1_2467609_2466803.
- H+ + Malonyl-acyl-carrierprotein- + Tetradecenoyl-ACP -> CO2 + ACP + 3-oxo-cis-palm-9-eoyl-[acyl-carrier protein] in the cytosol. 3-oxoacyl-[acyl-carrier-protein] synthase (n-C16:1) (EC 2.3.1.179, 2.3.1.41), encoded by NC_017080_1_2698857_2697613 or NC_017080_1_347468_346191.
- H+ + NADPH + 3-oxo-cis-palm-9-eoyl-[acyl-carrier protein] <-> NADP + (R)-3-hydroxy-cis-palm-9-eoyl-[acyl-carrier protein] in the cytosol. 3-oxoacyl-[acyl-carrier-protein] reductase (n-C16:1) (EC 1.1.1.100), encoded by NC_017080_1_2700291_2699545.
- (R)-3-hydroxy-cis-palm-9-eoyl-[acyl-carrier protein] -> H2O + trans-3-cis-9-palmitoleoyl-[acyl-carrier protein] in the cytosol. 3-hydroxyacyl-[acyl-carrier-protein] dehydratase (n-C16:1) (EC 4.2.1.59, 4.2.1.58, 4.2.1.60, 4.2.1.61), no gene assigned.
- H+ + NADH + trans-3-cis-9-palmitoleoyl-[acyl-carrier protein] <-> NAD + Hexadecenoyl-ACP in the cytosol. enoyl-[acyl-carrier-protein] reductase (NADH) (n-C16:1) (EC 1.3.1.9), encoded by NC_017080_1_2467609_2466803.
- H+ + Malonyl-acyl-carrierprotein- + Hexadecenoyl-ACP -> CO2 + ACP + 3-oxo-cis-vacc-11-enoyl-[acyl-carrier protein] in the cytosol. 3-oxoacyl-[acyl-carrier-protein] synthase (n-C18:1) (EC 2.3.1.179, 2.3.1.41), encoded by NC_017080_1_2698857_2697613 or NC_017080_1_347468_346191.
- H+ + NADPH + 3-oxo-cis-vacc-11-enoyl-[acyl-carrier protein] <-> NADP + (R)-3-hydroxy-cis-vacc-11-enoyl-[acyl-carrier protein] in the cytosol. 3-oxoacyl-[acyl-carrier-protein] reductase (n-C18:1) (EC 1.1.1.100), encoded by NC_017080_1_2700291_2699545.
- (R)-3-hydroxy-cis-vacc-11-enoyl-[acyl-carrier protein] -> H2O + trans-3-cis-11-vacceoyl-[acyl-carrier protein] in the cytosol. 3-hydroxyacyl-[acyl-carrier-protein] dehydratase (n-C18:1) (EC 4.2.1.59, 4.2.1.58, 4.2.1.60, 4.2.1.61), no gene assigned.
- H+ + NADH + trans-3-cis-11-vacceoyl-[acyl-carrier protein] <-> NAD + Octadecenoyl-ACP in the cytosol. enoyl-[acyl-carrier-protein] reductase (NADH) (n-C18:1) (EC 1.3.1.9), encoded by NC_017080_1_2467609_2466803.
- 12 H+ + 8 NADPH + 4 Malonyl-acyl-carrierprotein- + Iso-C6:0 ACP -> 4 CO2 + 4 H2O + 8 NADP + 4 ACP + Iso-C14:0 ACP in the cytosol. b-ketoacyl synthetase (Iso-C14:0) (EC 2.3.1.179, 2.3.1.41), encoded by NC_017080_1_2698857_2697613 or NC_017080_1_347468_346191.
- 12 H+ + 8 NADPH + 4 Malonyl-acyl-carrierprotein- + Iso-C7:0 ACP -> 4 CO2 + 4 H2O + 8 NADP + 4 ACP + iso-C15:0 ACP in the cytosol. b-ketoacyl synthetase (Iso-C15:0) (EC 2.3.1.179, 2.3.1.41), encoded by NC_017080_1_2698857_2697613 or NC_017080_1_347468_346191.
- 15 H+ + 10 NADPH + 5 Malonyl-acyl-carrierprotein- + Fatty Acid (n-C5:0 ACP) -> 5 CO2 + 5 H2O + 10 NADP + 5 ACP + pentadecanoyl-ACP (n-C15:0ACP) in the cytosol. b-ketoacyl synthetase (C15:0) (EC 2.3.1.179, 2.3.1.41), encoded by NC_017080_1_2698857_2697613 or NC_017080_1_347468_346191.
- 15 H+ + 10 NADPH + 5 Malonyl-acyl-carrierprotein- + Iso-C6:0 ACP -> 5 CO2 + 5 H2O + 10 NADP + 5 ACP + Iso-C16:0 ACP in the cytosol. b-ketoacyl synthetase (Iso-C16:0) (EC 2.3.1.179, 2.3.1.41), encoded by NC_017080_1_2698857_2697613 or NC_017080_1_347468_346191.
- 18 H+ + 12 NADPH + 6 Malonyl-acyl-carrierprotein- + Fatty Acid (n-C5:0 ACP) -> 6 CO2 + 6 H2O + 12 NADP + 6 ACP + heptadecanoyl-ACP (n-C17:0ACP) in the cytosol. b-ketoacyl synthetase (C17:0) (EC 2.3.1.179, 2.3.1.41), encoded by NC_017080_1_2698857_2697613 or NC_017080_1_347468_346191.
- H+ + Malonyl-acyl-carrierprotein- -> CO2 + Acetyl-ACP in the cytosol. MALONYL-ACPDECARBOX-RXN (EC 2.3.1.179, 2.3.1.41), encoded by NC_017080_1_2698857_2697613 or NC_017080_1_347468_346191.
- H+ + Malonyl-acyl-carrierprotein- + Acetyl-ACP -> CO2 + Acetoacetyl-ACP + ACP in the cytosol. Acyl-[acyl-carrier-protein]:malonyl-[acyl-carrier-protein] C-acyltransferase (decarboxylating) (EC 2.3.1.179, 2.3.1.41), encoded by NC_017080_1_2032234_2031251 or NC_017080_1_2698857_2697613 or NC_017080_1_347468_346191.

Genes: NC_017080_1_2467609_2466803, NC_017080_1_2700291_2699545, NC_017080_1_2032234_2031251, NC_017080_1_2698857_2697613, NC_017080_1_347468_346191

Subsystem: (5Z)-dodecenoate biosynthesis I